KBase model GCF_000018285.1: Citrate cycle (TCA cycle)
Organism: Shewanella pealeana ATCC 700345
12 reactions and 10 genes.
The model file names no subsystems; reactions are grouped by the subsystem or pathway that their identifiers have in BiGG, VMH, KEGG or MetaCyc, so a group may be only a fragment of its pathway.

- NAD + L-Malate <-> NADH + Oxaloacetate + H+ in the cytosol. (S)-malate:NAD+ oxidoreductase (EC 1.1.1.299, 1.1.1.37), encoded by SPEA_RS04455.
- H2O + Acetyl-CoA + Oxaloacetate -> CoA + H+ + Citrate in the cytosol. acetyl-CoA:oxaloacetate C-acetyltransferase (thioester-hydrolysing) (EC 2.3.3.1, 2.3.3.16, 2.3.3.3), encoded by SPEA_RS09355.
- Citrate <-> H2O + cis-Aconitate in the cytosol. citrate hydro-lyase (cis-aconitate-forming) (EC 4.2.1.3, 4.2.1.4), encoded by SPEA_RS02285 or SPEA_RS02285.
- Isocitrate <-> H2O + cis-Aconitate in the cytosol. isocitrate hydro-lyase (cis-aconitate-forming) (EC 4.2.1.3), encoded by SPEA_RS02285 or SPEA_RS02285.
- ATP + CoA + Succinate <-> ADP + Phosphate + Succinyl-CoA in the cytosol. Succinate:CoA ligase (ADP-forming) (EC 6.2.1.5), encoded by SPEA_RS09400 and SPEA_RS09395.
- Succinyl-CoA + Dihydrolipoamide <-> CoA + S-Succinyldihydrolipoamide in the cytosol. succinyl-CoA:enzyme N6-(dihydrolipoyl)lysine S-succinyltransferase (EC 2.3.1.61), encoded by SPEA_RS09390.
- Lipoamide + 3-Carboxy-1-hydroxypropyl-ThPP <-> TPP + S-Succinyldihydrolipoamide in the cytosol. 3-Carboxy-1-hydroxypropyl-ThPP:lipoamde (EC 1.2.4.2), encoded by SPEA_RS09385.
- 2-Oxoglutarate + TPP + H+ -> CO2 + 3-Carboxy-1-hydroxypropyl-ThPP in the cytosol. 2-Oxoglutarate:Thiamin diphosphate 2-oxidoreductase(decarboxylating (EC 1.2.4.2), encoded by SPEA_RS09385.
- NAD + Isocitrate -> NADH + CO2 + 2-Oxoglutarate in the cytosol. Isocitrate:NAD+ oxidoreductase (decarboxylating) (EC 1.1.1.286, 1.1.1.41), encoded by SPEA_RS15720.
- L-Malate <-> H2O + Fumarate in the cytosol. (S)-malate hydro-lyase (fumarate-forming) (EC 4.2.1.2), encoded by SPEA_RS10685.
- NADP + Isocitrate <-> NADPH + H+ + Oxalosuccinate in the cytosol. Isocitrate:NADP+ oxidoreductase (decarboxylating) (EC 1.1.1.42), encoded by SPEA_RS13405.
- H+ + Oxalosuccinate -> CO2 + 2-Oxoglutarate in the cytosol. oxalosuccinate carboxy-lyase (2-oxoglutarate-forming) (EC 1.1.1.42, 4.1.1.-), encoded by SPEA_RS13405.

Genes: SPEA_RS13405, SPEA_RS09385, SPEA_RS09390, SPEA_RS04455, SPEA_RS09400, SPEA_RS09395, SPEA_RS15720, SPEA_RS10685, SPEA_RS02285, SPEA_RS09355